A KEGG organism pathway
Organism: Sphingobacterium sp. 21 (Prokaryotes > Bacteria > Bacteroidota > Sphingobacterium)
Derived from the reference map by orthology, which does not show that the pathway is active here.

[Reactions]
  Taurine => 5-L-Glutamyl-taurine. (5-L-Glutamyl)-peptide + Taurine <=> Peptide + 5-L-Glutamyl-taurine (R01687, EC 2.3.2.2). Catalysed by gamma-glutamyltranspeptidase / glutathione hydrolase: Sph21_3879, Sph21_5118.
  L-Alanine <=> Pyruvate. L-Alanine + NAD+ + H2O <=> Pyruvate + Ammonia + NADH + H+ (R00396, EC 1.4.1.1). Catalysed by alanine dehydrogenase: Sph21_1536.

The pathway described above: Taurine and hypotaurine metabolism - Sphingobacterium sp. 21
KEGG pathway shg00430
Class: Metabolism > Metabolism of other amino acids
